2702.509 (emmamglass/bacterialvaginosis_interactions): Taurine and hypotaurine metabolism
Organism: Gardnerella vaginalis
3 reactions and 2 genes.
The model file names no subsystems; reactions are grouped by the subsystem or pathway that their identifiers have in BiGG, VMH, KEGG or MetaCyc, so a group may be only a fragment of its pathway.
Identifiers like gva:HMPREF0424_0624 are KEGG genes, often of other species, which seem to stand in for this genome's matching genes.

1. Acetyl-Coa:Phosphate Acetyltransferase (rxn34298_c), EC 2.3.1.8
   Acetyl-CoA + Phosphate ⇌ Acetylphosphate + CoA  (cytosol)
   Genes: gva:HMPREF0424_0624

2. Acetate Kinase (Ec:2.7.2.1) (rxn34299_c), EC 2.7.2.15
   ATP + Acetate ⇌ ADP + Acetylphosphate  (cytosol)
   Genes: gva:HMPREF0424_0623

3. Cysteamine:oxygen oxidoreductase (rxn01785_c), EC 1.13.11.19
   Cysteamine + O2 ⇌ Hypotaurine + H+  (cytosol)